Purine metabolism in an organism or community that the file does not name
Subsystem of A3R16 (sirno/niche_expansion_data), a genome-scale metabolic model of an organism or community that the file does not name. It holds 3 reactions and 1 gene.
The model file names no subsystems; reactions are grouped by the subsystem or pathway that their identifiers have in BiGG, VMH, KEGG or MetaCyc, so a group may be only a fragment of its pathway.

reaction | equation | compartment | EC | gene rule | PMID
DADNK: Deoxyadenosine kinase | ATP + Deoxyadenosine → ADP + DAMP + H+ | cytosol | 2.7.1.76 | - | -
DGNSK: Deoxyguanosine kinase | ATP + Deoxyguanosine → ADP + DGMP + H+ | cytosol | 2.7.1.113, 2.7.1.145, 2.7.1.74 | - | -
GNNUC: Gnnuc | Guanosine + H2O → Guanine + D-Ribose | cytosol | 3.2.2.8 | SEED_fig_6666666_304718_peg_95 | -